L-isoleucine biosynthesis I (from threonine) in an organism or community that the file does not name
Subsystem of bin_148 (David-Lee86/min-com-choc), a genome-scale metabolic model of an organism or community that the file does not name. It holds 7 reactions and 7 genes.

reaction | equation | compartment | EC | gene rule | PMID
RXN-15122 | L-threonine -> (2Z)-2-aminobut-2-enoate + H2O + H+ | cytosol | - | - | -
RXN-15121 | (2Z)-2-aminobut-2-enoate -> 2-iminobutanoate | cytosol | - | - | -
RXN-15123 | 2-iminobutanoate + H2O + H+ -> 2-oxobutanoate + ammonium | cytosol | - | - | -
2-aceto-2-hydroxy-butyrate synthase | H+ + pyruvate + 2-oxobutanoate -> (S)-2-aceto-2-hydroxybutanoate + CO2 | cytosol | - | (bin_148_contig15_127089_128729_+) or (bin_148_contig15_128974_129492_+) or (bin_148_contig2_55839_57443_-) or (bin_148_contig15_128708_128902_+) | -
ketol-acid reductoisomerase (2-Acetolactate) | H+ + (S)-2-aceto-2-hydroxybutanoate + NADPH -> (R)-2,3-dihydroxy-3-methylpentanoate + NADP+ | cytosol | - | bin_148_contig15_129542_130567_+ | -
2,3-Dihydroxy-3-methylvalerate dehydratase | (R)-2,3-dihydroxy-3-methylpentanoate -> (3S)-3-methyl-2-oxopentanoate + H2O | cytosol | - | bin_148_contig12_141265_143133_+ | -
L-Isoleucine:2-oxoglutarate aminotransferase | L-glutamate + (3S)-3-methyl-2-oxopentanoate -> L-isoleucine + 2-oxoglutarate | cytosol | - | bin_148_contig15_90437_91246_+ | -

Genes: bin_148_contig15_129542_130567_+, bin_148_contig15_127089_128729_+, bin_148_contig15_128974_129492_+, bin_148_contig2_55839_57443_-, bin_148_contig15_128708_128902_+, bin_148_contig12_141265_143133_+, bin_148_contig15_90437_91246_+